Exchange and demand reactions in an organism or community that the file does not name
Subsystem of iIS312_Amastigote (SBRG/bigg_models_data), a genome-scale metabolic model of an organism or community that the file does not name. It holds 28 reactions.

Boundary reactions, extracellular_space, both ways: L Glutamine; L Arginine; Urea; L Phenylalanine; L Isoleucine; L Histidine; L Valine; L Leucine; L Lysine; D Alanine; Ergosterol; L Serine; Uracil; L Methionine; L Cysteine; L Asparagine; Choline; Citrate; Reduced glutathione; Hydrogen sulfide; Nicotinate; Nicotinamide; myo Inositol; Ammonia; Guanine; Deoxyribose; Thymine; Hypoxanthine.